One subsystem of Pseudomonas_A_stutzeri_MAG_01_testmultiplegenomes (TheMEMOLab/SalmonMicrobialGenomeAtlas_SMGA), a genome-scale metabolic model of an organism or community that the file does not name: 21 reactions and 27 genes.

1. Methyltransferase
   5 Methyltetrahydropteroyltri L glutamate + S-Adenosyl-L-homocysteine + H+ <-> S-Adenosyl-L-methionine + Tetrahydropteroyltri L glutamate  (cytosol)
   Genes: Pseudomonas_A_stutzeri_MAG_01__testmultiplegenomes.RAST.CDS.4083

2. Adenosylhomocysteinase
   S-Adenosyl-L-homocysteine + H2O <-> Adenosine + L-homocysteine  (cytosol)
   Genes: Pseudomonas_A_stutzeri_MAG_01__testmultiplegenomes.RAST.CDS.574

3. O-Acetyl-L-homoserine acetate-lyase
   O-Acetyl-L-homoserine + Reduced thioredoxin + thiosulfate(2-) <-> Acetate + H+ + L-homocysteine + Sulfite + Oxidized thioredoxin  (cytosol)
   Genes: Pseudomonas_A_stutzeri_MAG_01__testmultiplegenomes.RAST.CDS.1150 or Pseudomonas_A_stutzeri_MAG_01__testmultiplegenomes.RAST.CDS.246

4. cysteine synthase (Thiosulfate)
   O-Acetyl-L-serine + Reduced thioredoxin + thiosulfate(2-) <-> Acetate + L-cysteine + H+ + Sulfite + Oxidized thioredoxin  (cytosol)
   Genes: Pseudomonas_A_stutzeri_MAG_01__testmultiplegenomes.RAST.CDS.3923

5. Cysteine Transaminase, EC 2.6.1.1, 2.6.1.3
   2-Oxoglutarate + L-cysteine <-> L-glutamate + 3-mercaptopyruvate  (cytosol)
   Genes: Pseudomonas_A_stutzeri_MAG_01__testmultiplegenomes.RAST.CDS.3984 or Pseudomonas_A_stutzeri_MAG_01__testmultiplegenomes.RAST.CDS.1688

6. 2-keto-4-methylthiobutyrate transamination, EC 2.6.1.5, 2.6.1.57
   2-keto-4-methylthiobutyrate + L-glutamate -> 2-Oxoglutarate + L-methionine  (cytosol)
   Genes: Pseudomonas_A_stutzeri_MAG_01__testmultiplegenomes.RAST.CDS.1329

7. Methionine Adenosyltransferase, EC 2.5.1.6
   ATP + H2O + L-methionine -> S-Adenosyl-L-methionine + phosphate + Diphosphate  (cytosol)
   Genes: Pseudomonas_A_stutzeri_MAG_01__testmultiplegenomes.RAST.CDS.563

8. L-methionine-S-oxide reductase, reversible
   L-Methionine Sulfoxide + Reduced thioredoxin <-> H2O + L-methionine + Oxidized thioredoxin  (cytosol)
   Genes: Pseudomonas_A_stutzeri_MAG_01__testmultiplegenomes.RAST.CDS.221

9. 5-MethyltetrahydrofolateL-homocysteine S-methyltransferase
   5-Methyltetrahydrofolate + L-homocysteine <-> H+ + L-methionine + 5,6,7,8-Tetrahydrofolate  (cytosol)
   Genes: Pseudomonas_A_stutzeri_MAG_01__testmultiplegenomes.RAST.CDS.1255

10. O-succinylhomoserine lyase (L-cysteine), EC 2.5.1.48
   L-cysteine + O-Succinyl-L-homoserine -> L-cystathionine + H+ + Succinate  (cytosol)
   Genes: Pseudomonas_A_stutzeri_MAG_01__testmultiplegenomes.RAST.CDS.246 or Pseudomonas_A_stutzeri_MAG_01__testmultiplegenomes.RAST.CDS.1150

11. 5 methyltetrahydropteroyltriglutamate homocysteine S methyltransferase
   5 Methyltetrahydropteroyltri L glutamate + L-homocysteine -> L-methionine + Tetrahydropteroyltri L glutamate  (cytosol)
   Genes: Pseudomonas_A_stutzeri_MAG_01__testmultiplegenomes.RAST.CDS.4083

12. D-cysteine desulfhydrase, EC 4.4.1.15
   D-Cysteine + H2O -> Hydrogen sulfide + Ammonium + Pyruvate  (cytosol)
   Genes: Pseudomonas_A_stutzeri_MAG_01__testmultiplegenomes.RAST.CDS.647

13. O-acetylhomoserine (thiol)-lyase, EC 2.5.1.49
   O-Acetyl-L-homoserine + Hydrogen sulfide -> Acetate + H+ + L-homocysteine  (cytosol)
   Genes: Pseudomonas_A_stutzeri_MAG_01__testmultiplegenomes.RAST.CDS.246 or Pseudomonas_A_stutzeri_MAG_01__testmultiplegenomes.RAST.CDS.1150

14. cysteine synthase, EC 2.5.1.47, 2.5.1.65
   O-Acetyl-L-serine + Hydrogen sulfide -> Acetate + L-cysteine + H+  (cytosol)
   Genes: Pseudomonas_A_stutzeri_MAG_01__testmultiplegenomes.RAST.CDS.1955 or Pseudomonas_A_stutzeri_MAG_01__testmultiplegenomes.RAST.CDS.3923

15. O-succinylhomoserine lyase (H2S), irreversible, EC 2.5.1.-, 2.5.1.48
   Hydrogen sulfide + O-Succinyl-L-homoserine -> H+ + L-homocysteine + Succinate  (cytosol)
   Genes: Pseudomonas_A_stutzeri_MAG_01__testmultiplegenomes.RAST.CDS.246 or Pseudomonas_A_stutzeri_MAG_01__testmultiplegenomes.RAST.CDS.1150

16. Acireductone Dixoygenase 1 (Homo Sapiens)
   1,2-Dihydroxy-5-(Methylthio)Pent-1-En-3-One + O2 -> 2-keto-4-methylthiobutyrate + Formate + H+  (cytosol)
   Genes: Pseudomonas_A_stutzeri_MAG_01__testmultiplegenomes.RAST.CDS.3967

17. homoserine O-trans-acetylase, EC 2.3.1.31
   Acetyl-CoA + L-homoserine <-> O-Acetyl-L-homoserine + CoA  (cytosol)
   Genes: Pseudomonas_A_stutzeri_MAG_01__testmultiplegenomes.RAST.CDS.2567 or Pseudomonas_A_stutzeri_MAG_01__testmultiplegenomes.RAST.CDS.1597

18. phosphoadenylyl-sulfate reductase (glutaredoxin), EC 1.8.4.8
   glutaredoxin (reduced) + Phosphoadenosine phosphosulfate -> glutaredoxin (oxidized) + 2 H+ + adenosine 3,5-bismonophosphate(4-) + Sulfite  (cytosol)
   Genes: Pseudomonas_A_stutzeri_MAG_01__testmultiplegenomes.RAST.CDS.1485

19. RE3009C
   Phosphoadenosine phosphosulfate + Reduced thioredoxin -> 2 H+ + adenosine 3,5-bismonophosphate(4-) + Sulfite + Oxidized thioredoxin  (cytosol)
   Genes: Pseudomonas_A_stutzeri_MAG_01__testmultiplegenomes.RAST.CDS.2603 or (Pseudomonas_A_stutzeri_MAG_01__testmultiplegenomes.RAST.CDS.3717 or Pseudomonas_A_stutzeri_MAG_01__testmultiplegenomes.RAST.CDS.4157 or Pseudomonas_A_stutzeri_MAG_01__testmultiplegenomes.RAST.CDS.4114)

20. Serine acetyltransferase (EC 2.3.1.30)
   Acetyl-CoA + L-serine -> O-Acetyl-L-serine + CoA  (cytosol)
   Genes: Pseudomonas_A_stutzeri_MAG_01__testmultiplegenomes.RAST.CDS.1328 or Pseudomonas_A_stutzeri_MAG_01__testmultiplegenomes.RAST.CDS.1309 or Pseudomonas_A_stutzeri_MAG_01__testmultiplegenomes.RAST.CDS.4475

21. L-Serine Ammonia-Lyase Ec:4.3.1.17
   L-serine -> Ammonium + Pyruvate  (cytosol)
   Genes: Pseudomonas_A_stutzeri_MAG_01__testmultiplegenomes.RAST.CDS.3985 or (Pseudomonas_A_stutzeri_MAG_01__testmultiplegenomes.RAST.CDS.1683 and Pseudomonas_A_stutzeri_MAG_01__testmultiplegenomes.RAST.CDS.1683) or Pseudomonas_A_stutzeri_MAG_01__testmultiplegenomes.RAST.CDS.2748

Subsystem: Methionine and cysteine metabolism